One subsystem of AGORA2 Enterococcus faecalis B1851, a genome-scale metabolic model of Enterococcus faecalis B1851, version 2.01: 7 reactions and 6 genes.

1. 4-hydroxy-tetrahydrodipicolinate synthase
   L-Aspartate 4-semialdehyde + Pyruvate <=> 4-hydroxy-tetrahydrodipicolinate + Water + proton  (cytosol)
   Genes: 1157381.3.1146.peg

2. 4-hydroxy-tetrahydrodipicolinate reductase
   4-hydroxy-tetrahydrodipicolinate + proton + Nicotinamide adenine dinucleotide - reduced <=> Water + Nicotinamide adenine dinucleotide + 2,3,4,5-Tetrahydrodipicolinate  (cytosol)
   Genes: 1157381.3.1503.peg

3. L,L-diaminopimelate aminotransferase (irreversible)
   L-glutamate + Water + proton + 2,3,4,5-Tetrahydrodipicolinate => LL-2,6-Diaminoheptanedioate + 2-Oxoglutarate  (cytosol)
   Genes: 1157381.3.1098.peg

4. diaminopimelate epimerase, EC 5.1.1.7
   LL-2,6-Diaminoheptanedioate <=> meso-2,6-Diaminoheptanedioate  (cytosol)
   Genes: SO5_RS06835

5. Acetyl-L,L-diaminopimelate aminotransferase, EC 2.6.1.-
   2-Oxoglutarate + N6-Acetyl-LL-2,6-diaminoheptanedioate <=> N Acetyl L 2 amino 6 oxopimelate + L-glutamate  (cytosol)
   Genes: 1157381.3.1099.peg

6. N-acetyl-L,L-diaminopimelate deacetylase irreversible
   Water + N6-Acetyl-LL-2,6-diaminoheptanedioate => LL-2,6-Diaminoheptanedioate + Acetate  (cytosol)
   Genes: 1157381.3.444_17.peg

7. lysine decarboxylase, EC 4.1.1.18
   proton + L-lysine => 1,5-Diaminopentane + Carbon dioxide  (cytosol)

Subsystem: Lysine metabolism